One subsystem of Lactobacillus brevis strain BSO 310 (Tjmoutinho/Lactobacillus), a genome-scale metabolic model of Levilactobacillus brevis: 3 reactions and 1 gene.
The model file names no subsystems; reactions are grouped by the subsystem or pathway that their identifiers have in BiGG, VMH, KEGG or MetaCyc, so a group may be only a fragment of its pathway.

reaction | equation | compartment | EC | gene rule | PMID
rxn07680 | NAD + 3-Hydroxy-OPC8-CoA ⇌ NADH + H+ + 3-Oxo-OPC8-CoA | cytosol | 1.1.1.211, 1.1.1.35 | 1580__SBML_DOTZSBML_DOT__peg_._829 | -
rxn07688 | NAD + 3-Hydroxy-OPC4-CoA ⇌ NADH + H+ + 3-Oxo-OPC4-CoA | cytosol | 1.1.1.211, 1.1.1.35 | 1580__SBML_DOTZSBML_DOT__peg_._829 | -
rxn07684 | NAD + 3-Hydroxy-OPC6-CoA ⇌ NADH + H+ + 3-Oxo-OPC6-CoA | cytosol | 1.1.1.211, 1.1.1.35 | 1580__SBML_DOTZSBML_DOT__peg_._829 | -

Subsystem: alpha-Linolenic acid metabolism